One subsystem of MPB_bin_000002 (msysbio/microbetag), a genome-scale metabolic model of an organism or community that the file does not name: 4 reactions and 5 genes.
The model file names no subsystems; reactions are grouped by the subsystem or pathway that their identifiers have in BiGG, VMH, KEGG or MetaCyc, so a group may be only a fragment of its pathway.

reaction | equation | compartment | EC | gene rule | PMID
Fatty acid biosynthesis (n-C14:1) | Dodecanoyl-ACP (n-C12:0ACP) + 2 H+ + Malonyl-[acyl-carrier protein] + NADPH -> Acyl carrier protein + CO2 + H2O + NADP+ + Cis-tetradec-7-enoyl-[acyl-carrier protein] (n-C14:1) | cytosol | - | MPB_bin_000002_contig_000001_820 | -
B-ketoacyl synthetase (octadecanoate) | Acetyl-CoA + 23 H+ + 8 Malonyl CoA + 16 NADPH -> 8 CO2 + 9 CoA + 7 H2O + 16 NADP+ + Octadecanoate (n-C18:0) | cytosol | 2.3.1.41 | (MPB_bin_000002_contig_000001_1398 and MPB_bin_000002_contig_000001_1399 and MPB_bin_000002_contig_000001_1404) or (MPB_bin_000002_contig_000001_1398 and MPB_bin_000002_contig_000001_1399 and MPB_bin_000002_contig_000001_1773) | -
B-ketoacyl synthetase (n-C18:1) | Acetyl-CoA + 22 H+ + 8 Malonyl CoA + 15 NADPH -> 8 CO2 + 9 CoA + 7 H2O + 15 NADP+ + Octadecenoate (n-C18:1) | cytosol | - | (MPB_bin_000002_contig_000001_1398 and MPB_bin_000002_contig_000001_1399 and MPB_bin_000002_contig_000001_1404) or (MPB_bin_000002_contig_000001_1398 and MPB_bin_000002_contig_000001_1399 and MPB_bin_000002_contig_000001_1773) | -
B-ketoacyl synthetase (n-C16:1) | Acetyl-CoA + 19 H+ + 7 Malonyl CoA + 13 NADPH -> 7 CO2 + 8 CoA + 6 H2O + Hexadecenoate (n-C16:1) + 13 NADP+ | cytosol | - | (MPB_bin_000002_contig_000001_1398 and MPB_bin_000002_contig_000001_1399 and MPB_bin_000002_contig_000001_1404) or (MPB_bin_000002_contig_000001_1398 and MPB_bin_000002_contig_000001_1399 and MPB_bin_000002_contig_000001_1773) | -

Subsystem: Fatty acid synthesis